bin_23_metaspades (gzampieri/coco_paper): Glycine and Serine Metabolism
Organism: an organism or community that the file does not name
6 reactions and 3 genes.
The model file names no subsystems; reactions are grouped by the subsystem or pathway that their identifiers have in BiGG, VMH, KEGG or MetaCyc, so a group may be only a fragment of its pathway.

- ATP + (R)-Glycerate → D-Glycerate 2-phosphate + ADP + H+ in the cytosol. Glycerate kinase (EC 2.7.1.31), no gene assigned.
- 3-Phospho-D-glycerate + Nicotinamide adenine dinucleotide → 3-Phosphohydroxypyruvate + H+ + Nicotinamide adenine dinucleotide - reduced in the cytosol. Phosphoglycerate dehydrogenase (EC 1.1.1.95), encoded by bin_23_metaspades__1_1419.
- 3-Phosphohydroxypyruvate + L-Glutamate → 2-Oxoglutarate + O-Phospho-L-serine in the cytosol. Phosphoserine transaminase (EC 2.6.1.52), no gene assigned.
- H2O + O-Phospho-L-serine → Phosphate + L-Serine in the cytosol. Phosphoserine phosphatase (L-serine) (EC 3.1.3.3), encoded by bin_23_metaspades__1_225.
- L-Serine + 5,6,7,8-Tetrahydrofolate ⇌ Glycine + H2O + 5,10-Methylenetetrahydrofolate in the cytosol. Glycine hydroxymethyltransferase, reversible (EC 2.1.2.1), encoded by bin_23_metaspades__1_1799.
- Acetyl-CoA + Glycine ⇌ L-2-Amino-3-oxobutanoate + Coenzyme A in the cytosol. Glycine C-acetyltransferase (EC 2.3.1.37), no gene assigned.

Genes: bin_23_metaspades__1_1799, bin_23_metaspades__1_1419, bin_23_metaspades__1_225